Pathway: Bacterial secretion system - Vibrio vulnificus YJ016
KEGG pathway vvy03070
Organism: Vibrio vulnificus YJ016 (Prokaryotes > Bacteria > other Gammaproteobacteria > Vibrio)
Projected from a reference pathway through KEGG orthologs, so not all of it need apply to this organism.
Class: Environmental Information Processing > Membrane transport

Gram-negative bacteria secrete a wide range of proteins whose functions include biogenesis of organelles, such as pilli and flagella, nutrient acquisition, virulence, and efflux of drugs and other toxins. Six distinct secretion systems have been shown to mediate protein export through the inner and outer membranes of Gram-negative bacteria. These pathways are highly conserved throughout the Gram-negative bacterial species. In Gram-positive bacteria, secreted proteins are commonly translocated across the single membrane by the Sec pathway or the two-arginine (Tat) pathway.

Genes
VV0583: outer membrane protein [K12340]
VV0214: type II secretory pathway, component EpsD [K02453]
VV0213: type II secretory pathway, component EpsC [K02452]
VV0216: type II secretory pathway, component EpsF [K02455]
VV0217: type II secretory pathway, pseudopilin EpsG [K02456]
VV0218: type II secretory pathway, pseudopilin EpsH [K02457]
VV0219: type II secretory pathway, pseudopilin EpsI [K02458]
VV0220: type II secretory pathway, component EpsJ [K02459]
VV0221: type II secretory pathway, component EpsK [K02460]
VV0222: type II secretory pathway, component EpsL [K02461]
VV0223: type II secretory pathway, component EpsM [K02462]
VV0215: type II secretory pathway, ATPase EpsE [K02454; EC 7.4.2.8]
VVA1213: preprotein translocase subunit SecD [K03072]
VV0748: preprotein translocase subunit SecD [K03072]
VVA1212: preprotein translocase subunit SecF [K03074]
VV0749: preprotein translocase subunit SecF [K03074]
VV3165: preprotein translocase subunit SecE [K03073]
VV2711: preprotein translocase subunit SecG [K03075]
VV0395: preprotein translocase subunit SecY [K03076]
VV0747: preprotein translocase, YajC subunit [K03210]
VV0003: inner membrane protein, 60 kDa [K03217]
VV0621: preprotein translocase subunit SecA [K03070; EC 7.4.2.8]
VV0112: signal recognition particle GTPase [K03110]
VV3085: preprotein translocase subunit SecB [K03071]
VV2789: signal recognition particle GTPase [K03106; EC 3.6.5.4]
VV0180: Sec-independent protein secretion pathway component [K03116]
VV0181: Sec-independent protein secretion pathway component [K03117]
VV0182: Sec-independent protein secretion pathway component TatC [K03118]
VVA0978: uncharacterized protein conserved in bacteria [K11904]
VVA0979: uncharacterized hemolysin-coregulated protein [K11903]
VVA0994: uncharacterized protein conserved in bacteria [K11906]
VVA0991: uncharacterized protein conserved in bacteria [K11891]
VVA0992: uncharacterized protein conserved in bacteria [K11892]
VVA0980: ATPase with chaperone activity, ATP-binding subunit [K11907]
